Fructose and mannose metabolism in Bifidobacterium animalis subsp. lactis (strain AD011)
Subsystem of Path2Models BMID000000141331, a genome-scale metabolic model of Bifidobacterium animalis subsp. lactis (strain AD011). It holds 9 reactions and 7 genes.
The model assigns no subsystems; reactions are grouped by the KEGG pathway of their KEGG reaction, so a group may be only a fragment of its pathway. Arrows are two-way because the pipeline did not curate directions.

1. D-fructose-1,6-bisphosphate D-glyceraldehyde-3-phosphate-lyase (glycerone-phosphate-forming), EC 4.1.2.13
   D-fructofuranose 1,6-bisphosphate(4-) <=> D-glyceraldehyde 3-phosphate + glycerone phosphate  (intracellular)
   Genes: BLA_0119

2. D-glyceraldehyde-3-phosphate aldose-ketose-isomerase, EC 5.3.1.1
   glycerone phosphate <=> D-glyceraldehyde 3-phosphate  (intracellular)
   Genes: BLA_1365

3. D-Fructose 1-phosphate D-glyceraldehyde-3-phosphate-lyase, EC 4.1.2.13
   D-glyceraldehyde + glycerone phosphate <=> D-fructofuranose 1-phosphate(2-)  (intracellular)
   Genes: BLA_0119

4. alpha-D-Glucose aldose-ketose-isomerase, EC 5.3.1.5
   alpha-D-glucose <=> beta-D-fructofuranose  (intracellular)
   Genes: BLA_0485

5. ATP:D-fructose 6-phosphotransferase, EC 2.7.1.1, 2.7.1.4
   H(+) + ADP + beta-D-fructofuranose 6-phosphate(2-) <=> beta-D-fructofuranose + ATP  (intracellular)
   Genes: BLA_0756

6. beta-D-mannan hydrolases, EC 3.2.1.25, 3.2.1.78
   H2O + 1,4-beta-D-Mannan <=> D-mannopyranose  (intracellular)
   Genes: BLA_0648

7. D-mannose-6-phosphate aldose-ketose-isomerase, EC 5.3.1.8
   beta-D-fructofuranose 6-phosphate(2-) <=> D-mannopyranose 6-phosphate(2-)  (intracellular)
   Genes: BLA_0426

8. GTP:alpha-D-mannose-1-phosphate guanylyltransferase, EC 2.7.7.13
   H(+) + GTP + alpha-D-mannose 1-phosphate(2-) <=> diphosphate(3-) + GDP-alpha-D-mannose  (intracellular)
   Genes: BLA_0278

9. GDP:D-mannose-1-phosphate guanylyltransferase, EC 2.7.7.22
   H(+) + GDP-alpha-D-mannose + phosphate <=> H(+) + GDP(2-) + alpha-D-mannose 1-phosphate(2-)  (intracellular)
   Genes: BLA_0278

Genes: BLA_0119, BLA_1365, BLA_0485, BLA_0648, BLA_0756, BLA_0426, BLA_0278